One subsystem of filtered-Reactions.tbl (DriesClose/Validation-PaRMMoSaHN), a genome-scale metabolic model of an organism or community that the file does not name: 9 reactions and 4 genes.

reaction | equation | compartment | EC | gene rule | PMID
D-glucose-6-phosphate aldose-ketose-isomerase | D-glucose-6-phosphate <-> D-fructose-6-phosphate | cytosol | 5.3.1.9 | MAHDIM_12300 | -
L-glutamine:D-fructose-6-phosphate isomerase (deaminating) | L-Glutamine + D-fructose-6-phosphate <-> L-Glutamate + D-Glucosamine phosphate | cytosol | 2.6.1.16, 5.3.1.19 | MAHDIM_06085 | -
L-glutamine:D-fructose-6-phosphate isomerase (deaminating) | L-Glutamine + 6-O-phosphonato-beta-D-fructofuranose <-> L-Glutamate + D-Glucosamine phosphate | cytosol | 2.6.1.16, 5.3.1.19 | MAHDIM_06085 | -
D-Glucosamine 1-phosphate 1,6-phosphomutase | D-Glucosamine1-phosphate <-> D-Glucosamine phosphate | cytosol | 5.4.2.10 | MAHDIM_02760 | -
beta-D-Glucose 6-phosphate ketol-isomerase | beta-D-Glucose 6-phosphate <-> D-fructose-6-phosphate | cytosol | 5.3.1.9 | MAHDIM_12300 | -
alpha-D-Glucose 6-phosphate ketol-isomerase | D-glucose-6-phosphate <-> beta-D-Glucose 6-phosphate | cytosol | 5.3.1.9 | MAHDIM_12300 | -
Acetyl-CoA:D-glucosamine-1-phosphate N-acetyltransferase | Acetyl-CoA + D-Glucosamine1-phosphate -> H+ + CoA + N-Acetyl-D-glucosamine1-phosphate | cytosol | 2.3.1.157 | MAHDIM_10935 | -
UTP:N-acetyl-alpha-D-glucosamine-1-phosphate uridylyltransferase | UTP + N-Acetyl-D-glucosamine1-phosphate <-> PPi + UDP-N-acetylglucosamine | cytosol | 2.7.7.23 | MAHDIM_10935 | -
alpha-D-Glucose 6-phosphate ketol-isomerase | 6-O-phosphonato-alpha-D-glucopyranose <-> 6-O-phosphonato-beta-D-fructofuranose | cytosol | 5.3.1.9 | MAHDIM_12300 | -

Subsystem: UDP-N-acetyl-D-glucosamine biosynthesis I